# De Novo Triacylglycerol Biosynthesis TG(i-20:0/a-15:0/16:0) (SMP0040248, PW041152)

Organism: Homo sapiens
Category: Metabolic

## Summary
A triglyceride (TG, triacylglycerol, TAG, or triacylglyceride) is an ester derived from glycerol and three fatty acids. Triglycerides are the main constituents of body fat in humans and other animals, as well as vegetable fat. They are also present in the blood to enable the bidirectional transference of adipose fat and blood glucose from the liver, and are a major component of human skin oils. (Wikipedia) De novo biosynthesis of triglycerides is also known as the phosphatidic acid pathway, and it is mainly associated with the liver and adipose tissue. All membrane-localized enzymes are coloured dark green in the image. First, dihydroxyacetone phosphate (or glycerone phosphate) from glycolysis is used by the cytosolic enzyme glycerol-3-phosphate dehydrogenase [NAD(+)] to synthesize sn-glycerol 3-phosphate. Second, the mitochondrial outer membrane enzyme glycerol-3-phosphate acyltransferase esterifies an acyl-group to the sn-1 position of sn-glycerol 3-phosphate to form 1-acyl-sn-glycerol 3-phosphate (lysophosphatidic acid or LPA). The next three steps are localized to the endoplasmic reticulum membrane. The enzyme 1-acyl-sn-glycerol-3-phosphate acyltransferase converts LPA into phosphatidic acid (1,2-diacyl-sn-glycerol 3-phosphate) by esterifying an acyl-group to the sn-2 position of the glycerol backbone. Next, magnesium-dependent phosphatidate phosphatase catalyzes the conversion of phosphatidic acid into diacylglycerol. Last, the enzyme diacylglycerol O-acyltransferase synthesizes triacylglycerol from diacylglycerol and a fatty acyl-CoA.

## Proteins
Glycerol-3-phosphate acyltransferase 1, mitochondrial (GPAM, Q9HCL2); Glycerol-3-phosphate dehydrogenase [NAD(+)], cytoplasmic (GPD1, P21695); 1-acyl-sn-glycerol-3-phosphate acyltransferase alpha (AGPAT1, Q99943); Diacylglycerol O-acyltransferase 1 (DGAT1, O75907); Phosphatidate phosphatase LPIN1 (LPIN1, Q14693)

## Metabolites
Anteisopentadecanoyl-CoA; Coenzyme A; DG(i-20:0/a-15:0/0:0); Dihydroxyacetone phosphate; Glycerol 3-phosphate; Hydrogen Ion; Isoeicosanoyl-CoA; LPA(i-20:0/0:0); NAD; NADH; PA(i-20:0/a-15:0); Palmityl-CoA; Phosphate; TG(i-20:0/a-15:0/16:0); Water

## Steps
1. NADH + Dihydroxyacetone phosphate + Hydrogen Ion => NAD + Glycerol 3-phosphate; enzyme: Glycerol-3-phosphate dehydrogenase [NAD(+)], cytoplasmic (GPD1)
2. Isoeicosanoyl-CoA + Glycerol 3-phosphate => Coenzyme A + LPA(i-20:0/0:0); enzyme: Glycerol-3-phosphate acyltransferase 1, mitochondrial (GPAM)
3. Anteisopentadecanoyl-CoA + LPA(i-20:0/0:0) => Coenzyme A + PA(i-20:0/a-15:0); enzyme: 1-acyl-sn-glycerol-3-phosphate acyltransferase alpha (AGPAT1)
4. Water + PA(i-20:0/a-15:0) => DG(i-20:0/a-15:0/0:0) + Phosphate; enzyme: Phosphatidate phosphatase LPIN1 (LPIN1)
5. DG(i-20:0/a-15:0/0:0) + Palmityl-CoA => Coenzyme A + TG(i-20:0/a-15:0/16:0); enzyme: Diacylglycerol O-acyltransferase 1 (DGAT1)

## Linked pathways
Glycolysis via Dihydroxyacetone phosphate

## References
PMID 18238778, PMID 21873652, PMID 16214399, PMID 8944226, PMID 24549054, PMID 7772607, PMID 14702039, PMID 17974005